Cyanoamino acid metabolism in Neisseria meningitidis serogroup B (strain alpha710)
Subsystem of Path2Models BMID000000142328, a genome-scale metabolic model of Neisseria meningitidis serogroup B (strain alpha710). It holds 5 reactions and 4 genes.
The model assigns no subsystems; reactions are grouped by the KEGG pathway of their KEGG reaction, so a group may be only a fragment of its pathway. Arrows are two-way because the pipeline did not curate directions.

reaction | equation | compartment | EC | gene rule | PMID
MNXR2619_i: 5,10-Methylenetetrahydrofolate:glycine hydroxymethyltransferase | (6R)-5,10-methylenetetrahydrofolate + H2O + glycine ⇌ L-serine + (6S)-5,6,7,8-tetrahydrofolate | intracellular | 2.1.2.1 | NMBB_1184 or NMBB_0632 | -
MNXR41383_i: (5-Glutamyl)-peptide:amino-acid 5-glutamyltransferase | H2O + gamma-Glutamyl-beta-cyanoalanine ⇌ H(+) + 3-cyano-L-alaninate + L-glutamate | intracellular | 2.3.2.2 | NMBB_1185 | -
MNXR59575_i: gamma-Glutamyl-beta-aminopropiononitrile amidohydrolase | H2O + gamma-glutamyl-beta-aminopropiononitrile ⇌ β-aminopropionitrile + L-glutamate | intracellular | 2.3.2.2 | NMBB_1185 | -
MNXR842_i: L-Asparagine amidohydrolase | NH4(+) + L-aspartate(1-) ⇌ L-asparagine zwitterion + H2O | intracellular | 3.5.1.1, 3.5.1.38, 3.5.5.4 | NMBB_1940 | -
MNXR844_i: L-aspartate:ammonia ligase (AMP-forming) | H(+) + diphosphate(3-) + AMP + L-asparagine zwitterion ⇌ NH4(+) + ATP + L-aspartate(1-) | intracellular | 6.3.1.1, 6.3.5.4 | NMBB_1940 | -